NT5037 (franciscozorrilla/melanie_screen_GEMs): Inorganic Ion Transport and Metabolism
Organism: an organism or community that the file does not name
30 reactions and 29 genes.
The model file names no subsystems; reactions are grouped by the subsystem or pathway that their identifiers have in BiGG, VMH, KEGG or MetaCyc, so a group may be only a fragment of its pathway.

- H+ [cytosol] + 2 Chloride [periplasm] → 2 Chloride [cytosol] + H+ [periplasm]. Chloride transport out via proton antiport (2:1) (periplasm), encoded by NC_014376_1_3057.
- Enterochelin + 3 H2O → 3 2,3-dihydroxybenzoylserine + 3 H+ in the cytosol. Enterochelin Esterase (EC 3.1.1), no gene assigned.
- ATP [cytosol] + H2O [cytosol] + Fe3+ [periplasm] → ADP [cytosol] + Fe3+ [cytosol] + H+ [cytosol] + Phosphate [cytosol]. Iron (III) transport via ABC system (periplasm to cytoplasm) (EC 3.6.3.30), encoded by (NC_014376_1_3006 and NC_014376_1_4150) or (NC_014376_1_2513 and NC_014376_1_3006 and NC_014376_1_4150).
- ATP [cytosol] + H2O [cytosol] + Potassium [periplasm] → ADP [cytosol] + H+ [cytosol] + Potassium [cytosol] + Phosphate [cytosol]. Potassium ABC transporter (periplasm) (EC 3.6.3.12), encoded by (NC_014376_1_4062 and NC_014376_1_4063) or (NC_014376_1_4061 and NC_014376_1_4062 and NC_014376_1_4063).
- H+ [periplasm] + Potassium [periplasm] → H+ [cytosol] + Potassium [cytosol]. Potassium transport in via proton symport (periplasm), encoded by NC_014376_1_1977 or (NC_014376_1_1977 and NC_014376_1_3019).
- ATP [cytosol] + H2O [cytosol] + Magnesium [periplasm] → ADP [cytosol] + H+ [cytosol] + Magnesium [cytosol] + Phosphate [cytosol]. Magnesium (Mg+2) ABC transporter (ubtake, periplasm) (EC 3.6.3.2), encoded by NC_014376_1_1300 or NC_014376_1_3000 or NC_014376_1_4051.
- ATP [cytosol] + H2O [cytosol] + Molybdate [periplasm] → ADP [cytosol] + H+ [cytosol] + Molybdate [cytosol] + Phosphate [cytosol]. Molybdate transport via ABC system (periplasm) (EC 3.6.3.29), encoded by NC_014376_1_1178 or NC_014376_1_3365 or NC_014376_1_4149.
- Nitrous oxide [periplasm] ⇌ Nitrous oxide [cytosol]. Nitrious oxide transport (diffusion), spontaneous (no gene).
- Ammonium [periplasm] ⇌ Ammonium [cytosol]. Ammonia reversible transport (periplasm), spontaneous (no gene).
- Nitric oxide [periplasm] ⇌ Nitric oxide [cytosol]. NO transport (diffusion), spontaneous (no gene).
- ATP [cytosol] + H2O [cytosol] + Sulfate [periplasm] → ADP [cytosol] + H+ [cytosol] + Phosphate [cytosol] + Sulfate [cytosol]. Sulfate transport via ABC system (periplasm) (EC 3.6.3.25), encoded by NC_014376_1_1178 or NC_014376_1_3006 or NC_014376_1_3365 or NC_014376_1_4149.
- ATP [cytosol] + H2O [cytosol] + Thiosulfate [periplasm] → ADP [cytosol] + H+ [cytosol] + Phosphate [cytosol] + Thiosulfate [cytosol]. Thiosulfate transport via ABC system (periplasm) (EC 3.6.3.25), encoded by NC_014376_1_1178 or NC_014376_1_3006 or NC_014376_1_3365 or NC_014376_1_4149.
- Cadmium [cytosol] + H+ [periplasm] → H+ [cytosol] + Cadmium [periplasm]. Cadmium (Cd+2) transport out via proton antiport (periplasm), encoded by NC_014376_1_788.
- Cadmium [periplasm] → Cadmium [cytosol]. Cadmium (+2) transport in via permease (no H+), encoded by NC_014376_1_4107.
- ATP [cytosol] + H2O [cytosol] + Co2+ [periplasm] → ADP [cytosol] + Co2+ [cytosol] + H+ [cytosol] + Phosphate [cytosol]. Cobalt II transport via ABC system periplasm I, encoded by NC_014376_1_2676 or NC_014376_1_4074.
- Co2+ [cytosol] + H+ [periplasm] → H+ [cytosol] + Co2+ [periplasm]. Cobalt (Co+2) transport out via proton antiport (periplasm), encoded by NC_014376_1_788.
- Co2+ [periplasm] → Co2+ [cytosol]. Cobalt transport in via permease (no H+), encoded by NC_014376_1_4107.
- ATP [cytosol] + Cu2+ [cytosol] + H2O [cytosol] → ADP [cytosol] + H+ [cytosol] + Phosphate [cytosol] + Cu2+ [periplasm]. Copper (Cu+2) ABC transporter (periplasm) (EC 3.6.3.4), encoded by NC_014376_1_1262.
- Cu2+ [periplasm] → Cu2+ [cytosol]. Copper transport in via permease (no H+), encoded by NC_014376_1_4107.
- Fe2+ [cytosol] + H+ [periplasm] → H+ [cytosol] + Fe2+ [periplasm]. Iron (Fe+2) transport out via proton antiport (periplasm), encoded by NC_014376_1_788.
- Fe2+ [periplasm] → Fe2+ [cytosol]. Iron (+2) transport in via permease (no H+), encoded by NC_014376_1_4107.
- Mn2+ [cytosol] + H+ [periplasm] → H+ [cytosol] + Mn2+ [periplasm]. Manganese (Mn+2) transport out via proton antiport (periplasm), encoded by NC_014376_1_788.
- Mn2+ [periplasm] → Mn2+ [cytosol]. Manganese transport in via permease (no H+), encoded by NC_014376_1_4107.
- ATP [cytosol] + H2O [cytosol] + Mn2+ [periplasm] → ADP [cytosol] + H+ [cytosol] + Mn2+ [cytosol] + Phosphate [cytosol]. Manganese Mn2 transport via ABC system periplasm (EC 3.6.3.35), encoded by NC_014376_1_4119 or (NC_014376_1_144 and NC_014376_1_146 and NC_014376_1_4119).
- Nickel [cytosol] + H+ [periplasm] → H+ [cytosol] + Nickel [periplasm]. Nickle (Ni+2) transport out via proton antiport (periplasm), encoded by NC_014376_1_788.
- ATP [cytosol] + H2O [cytosol] + Nickel [periplasm] → ADP [cytosol] + H+ [cytosol] + Nickel [cytosol] + Phosphate [cytosol]. Nickel transport via ABC system (uptake, periplasm) (EC 3.6.3.24), encoded by NC_014376_1_2676 or NC_014376_1_3018 or (NC_014376_1_3018 and NC_014376_1_3908).
- ATP [cytosol] + H2O [cytosol] + Zinc [cytosol] → ADP [cytosol] + H+ [cytosol] + Phosphate [cytosol] + Zinc [periplasm]. Zinc (Zn+2) ABC transporter, efflux (periplasm) (EC 3.6.3.5), encoded by NC_014376_1_1263.
- Zinc [periplasm] → Zinc [cytosol]. Zinc transport in via permease (no H+), encoded by NC_014376_1_4107.
- Zinc [cytosol] + H+ [periplasm] → H+ [cytosol] + Zinc [periplasm]. Zinc (Zn+2) transport out via proton antiport (periplasm), encoded by NC_014376_1_788.
- ATP [cytosol] + H2O [cytosol] + Zinc [periplasm] → ADP [cytosol] + H+ [cytosol] + Phosphate [cytosol] + Zinc [cytosol]. Zinc (Zn+2) transport via ABC system (periplasm) (EC 3.6.3.5), encoded by NC_014376_1_1570 or NC_014376_1_2694 or NC_014376_1_2998 or (NC_014376_1_144 and NC_014376_1_146 and NC_014376_1_4119).

Genes: NC_014376_1_788, NC_014376_1_4107, NC_014376_1_3057, NC_014376_1_2676, NC_014376_1_4074, NC_014376_1_1262, NC_014376_1_3006, NC_014376_1_4150, NC_014376_1_2513, NC_014376_1_4062, NC_014376_1_4063, NC_014376_1_4061, NC_014376_1_1977, NC_014376_1_3019, NC_014376_1_1300, NC_014376_1_3000, NC_014376_1_4051, NC_014376_1_4119, NC_014376_1_144, NC_014376_1_146, NC_014376_1_1178, NC_014376_1_3365, NC_014376_1_4149, NC_014376_1_3018, NC_014376_1_3908, NC_014376_1_1263, NC_014376_1_1570, NC_014376_1_2694, NC_014376_1_2998